One subsystem of reduced_model_S11 (LewisLabUCSD/iCHO3K), a genome-scale metabolic model of an organism or community that the file does not name: 1271 reactions and 128 genes (part 4 of 8).

- 2 h2o + 2 coenzyme a + 2 nicotinamide adenine dinucleotide + docosa-4,7,10,13,16-pentaenoyl coenzyme a → 2 acetyl-coa + 2 proton + 2 nicotinamide adenine dinucleotide - reduced + gamma-linolenoyl-coa in the mitochondrion. Beta Oxidation of Fatty Acid, encoded by Acadm or Acads.
- h2o + coenzyme a + nicotinamide adenine dinucleotide + o2 + docosa-4,7,10,13,16-pentaenoyl coenzyme a → acetyl-coa + proton + nicotinamide adenine dinucleotide - reduced + hydrogen peroxide + timnodonyl coenzyme a in the mitochondrion. Beta Oxidation of Long Chain Fatty Acid, encoded by Acads or Acadm.
- flavin adenine dinucleotide oxidized + docosa-4,7,10,13,16-pentaenoyl coenzyme a → flavin adenine dinucleotide reduced + 2,4,7,10,13,16-docosahexenoyl coenzyme a in the mitochondrion. Fatty Acid Beta Oxidation (C22:5->C22:6), Mitochondrial, encoded by Acadvl.
- proton + nicotinamide adenine dinucleotide phosphate - reduced + 2,4,7,10,13,16-docosahexenoyl coenzyme a → nicotinamide adenine dinucleotide phosphate + 3,7,10,13,16-docosapentenoyl coenzyme a in the mitochondrion. Fatty Acid Beta Oxidation (C22:6->C22:5), Mitochondrial, encoded by Decr1.
- 3,7,10,13,16-docosapentenoyl coenzyme a → 2,7,10,13,16-docosapentenoyl coenzyme a in the mitochondrion. Isomerization (C22:5), Mitochondrial, encoded by Eci1.
- h2o + coenzyme a + nicotinamide adenine dinucleotide + 2,7,10,13,16-docosapentenoyl coenzyme a → acetyl-coa + proton + nicotinamide adenine dinucleotide - reduced + 5,8,11,14-eicosatetraenoyl coenzyme a in the mitochondrion. Fatty Acid Beta Oxidation (C22:5->C20:4), Mitochondrial, encoded by Hadha and Hadhb.
- h2o + coenzyme a + nicotinamide adenine dinucleotide + flavin adenine dinucleotide oxidized + 5,8,11,14-eicosatetraenoyl coenzyme a → acetyl-coa + proton + nicotinamide adenine dinucleotide - reduced + flavin adenine dinucleotide reduced + (3Z,6Z,9Z,12Z)-octadecatetraenoyl-CoA in the mitochondrion. Fatty Acid Beta Oxidation (C20:4->C18:4), Mitochondrial, encoded by (Acadvl or Acadl) and Hadha and Hadhb.
- 10 h2o + 10 coenzyme a + 10 nicotinamide adenine dinucleotide + 5 flavin adenine dinucleotide oxidized + docosa-4,7,10,13,16-pentaenoyl coenzyme a → 11 acetyl-coa + 10 proton + 10 nicotinamide adenine dinucleotide - reduced + 5 flavin adenine dinucleotide reduced in the mitochondrion. Enoyl Coenzyme A Hydratase, encoded by Hsd17b10 or Acadvl or Acadl or Acadm or Echs1 or Hadhb or Acaa2 or Acad9.
- l-carnitine + tetracosatetraenoyl coenzyme a ⇌ coenzyme a + tetracosatetraenoyl carnitine in the cytosol. carnitine O-palmitoyltransferase, encoded by Cpt1c or Cpt1b or Cpt1a.
- tetracosatetraenoyl carnitine [cytosol] → tetracosatetraenoyl carnitine [mitochondrion]. transport into the mitochondria (carnitine), encoded by Slc25a20.
- coenzyme a + tetracosatetraenoyl carnitine → l-carnitine + tetracosatetraenoyl coenzyme a in the mitochondrion. carnitine transferase, encoded by Cpt2.
- flavin adenine dinucleotide oxidized + tetracosatetraenoyl coenzyme a → flavin adenine dinucleotide reduced + 2-trans-9,12,15,18-all-cis-tetracosapentaenoyl-coa in the mitochondrion. acyl-CoA dehydrogenase (n-6,C24:4), encoded by Acadvl.
- h2o + 2-trans-9,12,15,18-all-cis-tetracosapentaenoyl-coa ⇌ 3(s)-hydroxy-tetracosa-12,15,18,21-all-cis-tetraenoyl-coa in the mitochondrion. 3-hydroxyacyl-CoA dehydratase (n-6,C24:4), encoded by Hadha.
- nicotinamide adenine dinucleotide + 3(s)-hydroxy-tetracosa-12,15,18,21-all-cis-tetraenoyl-coa → proton + nicotinamide adenine dinucleotide - reduced + 3-oxo-tetracosa-9,12,15,18-all-cis-tetraenoyl-coa in the mitochondrion. 3-hydroxyacyl-CoA dehydrogenase (n-6,C24:4), encoded by Hadha.
- coenzyme a + 3-oxo-tetracosa-9,12,15,18-all-cis-tetraenoyl-coa → acetyl-coa + adrenyl coenzyme a in the mitochondrion. acetyl-CoA C-acyltransferase (n-6,C24:4), encoded by Acaa2 or Hadhb.
- flavin adenine dinucleotide oxidized + adrenyl coenzyme a → flavin adenine dinucleotide reduced + 2e,7z,10z,13z,16z-docosapentaenoyl-coa in the mitochondrion. acyl-CoA dehydrogenase (n-6,C22:4), encoded by Acadvl.
- h2o + 2e,7z,10z,13z,16z-docosapentaenoyl-coa ⇌ 3(s)-hydroxy-cis-15-tetracosaenoyl-coa in the mitochondrion. 3-hydroxyacyl-CoA dehydratase (n-6,C22:4), encoded by Hadha.
- nicotinamide adenine dinucleotide + 3(s)-hydroxy-cis-15-tetracosaenoyl-coa → proton + nicotinamide adenine dinucleotide - reduced + 3-oxo-cis-15-tetracosaenoyl-coa in the mitochondrion. 3-hydroxyacyl-CoA dehydrogenase (n-6,C22:4), encoded by Hadha.
- coenzyme a + 3-oxo-cis-15-tetracosaenoyl-coa → acetyl-coa + c20:4-coa in the mitochondrion. acetyl-CoA C-acyltransferase (n-6,C22:4), encoded by Acaa2 or Hadhb.
- h2o + coenzyme a + nicotinamide adenine dinucleotide + flavin adenine dinucleotide oxidized + adrenyl coenzyme a → acetyl-coa + proton + nicotinamide adenine dinucleotide - reduced + flavin adenine dinucleotide reduced + c20:4-coa in the mitochondrion. Beta oxidation of long chain fatty acid, encoded by Acadvl and Hadha and Hadhb.
- 10 h2o + 10 coenzyme a + 10 nicotinamide adenine dinucleotide + 6 flavin adenine dinucleotide oxidized + adrenyl coenzyme a → 11 acetyl-coa + 10 proton + 10 nicotinamide adenine dinucleotide - reduced + 6 flavin adenine dinucleotide reduced in the mitochondrion. Enoyl Coenzyme A Hydratase, encoded by Hsd17b10 or Acadvl or Acadl or Acadm or Echs1 or Hadhb or Acaa2 or Acad9.
- l-carnitine + timnodonyl coenzyme a ⇌ coenzyme a + O-timnodonyl-L-carnitine in the cytosol. carnitine O-palmitoyltransferase, encoded by Cpt1b or Cpt1a or Cpt1c or Cpt2.
- O-timnodonyl-L-carnitine [cytosol] → O-timnodonyl-L-carnitine [mitochondrion]. transport into the mitochondria (carnitine), encoded by Slc25a20.
- l-carnitine + tetradecanoyl-coa (n-c14:0coa) ⇌ coenzyme a + tetradecanoylcarnitine in the cytosol. Production of Myristoylcarnitine, encoded by Cpt1b or Cpt1a or Cpt1c or Cpt2.
- tetradecanoylcarnitine [cytosol] → tetradecanoylcarnitine [mitochondrion]. transport into the mitochondria (carnitine), encoded by Slc25a20.
- h2o + (9Z,12Z,15Z-Octadecatrienoyl) coenzyme A → proton + coenzyme a + alpha-linolenic acid, c18:3, n-3 in the cytosol. acyl-CoA thioesterase (C18:32), encoded by Acot7 or Acot11 or Acot13 or LOC100773433.
- atp c10h12n5o13p3 + coenzyme a + alpha-linolenic acid, c18:3, n-3 → amp c10h12n5o7p + diphosphate + (9Z,12Z,15Z-Octadecatrienoyl) coenzyme A in the cytosol. fatty-acid--CoA ligase (EC 6.2.1.3), encoded by Acsl1 or Acsl3 or Acsbg1 or Acsl4 or Acsl6 or LOC100772169 or Acsbg2 or Acsl5 or LOC100773414 or Slc27a3.
- proton + o2 + nicotinamide adenine dinucleotide phosphate - reduced + (9Z,12Z,15Z-Octadecatrienoyl) coenzyme A → 2 h2o + nicotinamide adenine dinucleotide phosphate + stearidonyl coenzyme a in the cytosol. HMR 2472, encoded by Fads2 or Fads1 or Fads3.
- atp c10h12n5o13p3 + coenzyme a + stearidonic acid c18:4, n-3 ⇌ amp c10h12n5o7p + diphosphate + stearidonyl coenzyme a in the cytosol. fatty-acid--CoA ligase, encoded by Acsl1 or Acsl3 or Acsbg1 or Acsl4 or Acsl6 or LOC100772169 or Acsbg2 or Acsl5 or LOC100773414 or Slc27a3.
- h2o + stearidonyl coenzyme a → proton + coenzyme a + stearidonic acid c18:4, n-3 in the cytosol. acyl-CoA thioesterase (C18:4), encoded by Acot7 or Acot11 or Acot13 or LOC100773433.
- atp c10h12n5o13p3 + 8 proton + coenzyme a + stearidonic acid c18:4, n-3 → amp c10h12n5o7p + diphosphate + stearoyl-coa (n-c18:0coa) in the cytosol. Long-Chain-Fatty-Acid---Coa Ligase, encoded by Slc27a1 or Slc27a4 or Acsl4 or Acsl3 or Acsbg2 or Slc27a2 or Acsl1 or Acsl6 or Acsl5 or Acsbg1 or Slc27a3.
- proton + o2 + nicotinamide adenine dinucleotide phosphate - reduced + stearoyl-coa (n-c18:0coa) → 2 h2o + nicotinamide adenine dinucleotide phosphate + (7Z)-octadecenoyl-CoA in the cytosol. Stearoyl Coenzyme A 9-Desaturase, encoded by LOC100750890 or Scd5.
- h2o + (7Z)-octadecenoyl-CoA → proton + coenzyme a + 7z-octadecenoic acid in the cytosol. Palmitoyl Coenzyme A Hydrolase, encoded by LOC100753222 or LOC100753824 or Acot7 or Baat or LOC100756541 or Them5 or Them4 or LOC100772859 or LOC100773433 or LOC118238884.
- atp c10h12n5o13p3 + coenzyme a + 7z-octadecenoic acid ⇌ amp c10h12n5o7p + diphosphate + 13z-octadecenoyl coenzyme a in the cytosol. Long-Chain-Fatty-Acid Coenzyme A Ligase, encoded by Acsl4 or Acsbg1 or Acsl3 or Acsbg2 or Slc27a2 or Acsl1 or Acsl6 or Acsl5.
- atp c10h12n5o13p3 + coenzyme a + 13z-octadecenoic acid ⇌ amp c10h12n5o7p + diphosphate + 13z-octadecenoyl coenzyme a in the cytosol. Long-Chain-Fatty-Acid Coenzyme A Ligase, encoded by Acsl4 or Acsbg1 or Acsl3 or Acsbg2 or Slc27a2 or Acsl1 or Acsl6 or Acsl5.
- h2o + 13z-octadecenoyl coenzyme a → proton + coenzyme a + 13z-octadecenoic acid in the cytosol. Palmitoyl Coenzyme A Hydrolase, encoded by LOC100753222 or LOC100753824 or Acot7 or Baat or LOC100756541 or Them5 or Them4 or LOC100772859 or LOC100773433 or LOC118238884.
- proton + malonyl coa c24h33n7o19p3s + (7Z)-octadecenoyl-CoA → co2 + coenzyme a + (9Z)-3-oxoicosenoyl-CoA(4-) in the cytosol. Very-Long-Chain 3-Oxoacyl Coenzyme A Synthase, encoded by Elovl5 or Elovl1 or Elovl4 or Elovl3 or Elovl7 or LOC100763438 or Elovl2.
- proton + nicotinamide adenine dinucleotide phosphate - reduced + (9Z)-3-oxoicosenoyl-CoA(4-) → nicotinamide adenine dinucleotide phosphate + 3(s)-hydroxy-9-cis-eicosenoyl coenzyme a in the cytosol. Very-Long-Chain 3-Oxoacyl Coenzyme A Reductase, encoded by Hsd17b12.
- 3(s)-hydroxy-9-cis-eicosenoyl coenzyme a → h2o + trans,cis-2,9-eicosadienoyl coenzyme a in the cytosol. Very-Long-Chain (3R)-3-Hydroxyacyl Coenzyme A Dehydratase, encoded by Hacd3 or Higd2a or Hacd1 or Hacd4 or Hacd2.
- proton + nicotinamide adenine dinucleotide phosphate - reduced + trans,cis-2,9-eicosadienoyl coenzyme a → nicotinamide adenine dinucleotide phosphate + 9z-eicosenoyl coenzyme a in the cytosol. Very-Long-Chain Enoyl Coenzyme A Reductase, encoded by Tecr or Tecrl.
- atp c10h12n5o13p3 + coenzyme a + 9z-eicosenoic acid ⇌ amp c10h12n5o7p + diphosphate + 9z-eicosenoyl coenzyme a in the cytosol. Long-Chain-Fatty-Acid Coenzyme A Ligase, encoded by Acsl4 or Acsbg1 or Acsl3 or Acsbg2 or Slc27a2 or Acsl1 or Acsl6 or Acsl5.
- h2o + 9z-eicosenoyl coenzyme a → proton + coenzyme a + 9z-eicosenoic acid in the cytosol. Palmitoyl Coenzyme A Hydrolase, encoded by LOC100753222 or LOC100753824 or Acot7 or Baat or LOC100756541 or Them5 or Them4 or LOC100772859 or LOC100773433 or LOC118238884.
- proton + malonyl coa c24h33n7o19p3s + 9z-eicosenoyl coenzyme a → co2 + coenzyme a + 3-oxo-11cis-docosenoyl coenzyme a in the cytosol. Very-Long-Chain 3-Oxoacyl Coenzyme A Synthase, encoded by Elovl5 or Elovl1 or Elovl4 or Elovl3 or Elovl7 or LOC100763438 or Elovl2.
- proton + nicotinamide adenine dinucleotide phosphate - reduced + 3-oxo-11cis-docosenoyl coenzyme a → nicotinamide adenine dinucleotide phosphate + 3(s)-hydroxy-11cis-docosenoyl coenzyme a in the cytosol. Very-Long-Chain 3-Oxoacyl Coenzyme A Reductase, encoded by Hsd17b12.
- 3(s)-hydroxy-11cis-docosenoyl coenzyme a → h2o + trans,cis-2,11-docosadienoyl coenzyme a in the cytosol. Very-Long-Chain (3R)-3-Hydroxyacyl Coenzyme A Dehydratase, encoded by Hacd3 or Higd2a or Hacd1 or Hacd4 or Hacd2.
- proton + nicotinamide adenine dinucleotide phosphate - reduced + trans,cis-2,11-docosadienoyl coenzyme a → nicotinamide adenine dinucleotide phosphate + 11z-docosenoyl coenzyme a in the cytosol. Very-Long-Chain Enoyl Coenzyme A Reductase, encoded by Tecr or Tecrl.
- atp c10h12n5o13p3 + coenzyme a + 11z-docosenoic acid ⇌ amp c10h12n5o7p + diphosphate + 11z-docosenoyl coenzyme a in the cytosol. Long-Chain-Fatty-Acid Coenzyme A Ligase, encoded by Acsl4 or Acsbg1 or Acsl3 or Acsbg2 or Slc27a2 or Acsl1 or Acsl6 or Acsl5.
- h2o + 11z-docosenoyl coenzyme a → proton + coenzyme a + 11z-docosenoic acid in the cytosol. Palmitoyl Coenzyme A Hydrolase, encoded by LOC100753222 or LOC100753824 or Acot7 or Baat or LOC100756541 or Them5 or Them4 or LOC100772859 or LOC100773433 or LOC118238884.
- h2o + stearoyl-coa (n-c18:0coa) → proton + coenzyme a + octadecanoate (n-c18:0) in the cytosol. acyl-CoA thioesterase (C18:0), encoded by Acot7 or Acot11 or Acot13 or LOC100773433.
- atp c10h12n5o13p3 + coenzyme a + octadecanoate (n-c18:0) → amp c10h12n5o7p + diphosphate + stearoyl-coa (n-c18:0coa) in the cytosol. C180 fatty acid activation, encoded by Acsl1 or Acsl3 or Acsbg1 or Acsl4 or Acsl6 or LOC100772169 or Acsbg2 or Acsl5 or LOC100773414 or Slc27a3.
- proton + stearoyl-coa (n-c18:0coa) + malonyl coa c24h33n7o19p3s → co2 + coenzyme a + 3-oxoicosanoyl-coa(4-) in the cytosol. RE0565 (EC 2.3.1.199), encoded by Elovl4 or LOC100763438 or Elovl5 or Elovl2.
- proton + nicotinamide adenine dinucleotide phosphate - reduced + 3-oxoicosanoyl-coa(4-) ⇌ nicotinamide adenine dinucleotide phosphate + 3-hydroxyeicosanoyl-coa (4-) in the cytosol. RE0566, no gene assigned.
- 3-hydroxyeicosanoyl-coa (4-) ⇌ h2o + trans-2-icosenoyl-CoA(4-) in the cytosol. RE0567, no gene assigned.
- proton + nicotinamide adenine dinucleotide phosphate - reduced + trans-2-icosenoyl-CoA(4-) ⇌ nicotinamide adenine dinucleotide phosphate + arachidyl coenzyme a in the cytosol. RE0568, encoded by Rpl14.
- proton + arachidyl coenzyme a + malonyl coa c24h33n7o19p3s → co2 + coenzyme a + 3-oxodocosanoyl-coa(4-) in the cytosol. RE0569, encoded by Elovl4 or LOC100763438 or Elovl5 or Elovl2.
- proton + nicotinamide adenine dinucleotide phosphate - reduced + 3-oxodocosanoyl-coa(4-) ⇌ nicotinamide adenine dinucleotide phosphate + 3-hydroxydocosanoyl-coa (4-) in the cytosol. RE0570 (EC 1.1.1.330), no gene assigned.
- 3-hydroxydocosanoyl-coa (4-) ⇌ h2o + (2e)-docosenoyl coenzyme a in the cytosol. RE0571 (EC 4.2.1.134), no gene assigned.
- proton + nicotinamide adenine dinucleotide phosphate - reduced + (2e)-docosenoyl coenzyme a → nicotinamide adenine dinucleotide phosphate + docosanoyl coenzyme a in the cytosol. Very-Long-Chain Enoyl Coenzyme A Reductase, encoded by Tecr or Tecrl.
- proton + malonyl coa c24h33n7o19p3s + docosanoyl coenzyme a → co2 + coenzyme a + 3-oxotetracosanoyl-coa in the cytosol. Very-Long-Chain 3-Oxoacyl Coenzyme A Synthase, encoded by Elovl5 or Elovl1 or Elovl4 or Elovl3 or Elovl7 or LOC100763438 or Elovl2.
- proton + nicotinamide adenine dinucleotide phosphate - reduced + 3-oxotetracosanoyl-coa ⇌ nicotinamide adenine dinucleotide phosphate + 3-hydroxytetracosanoyl-coa in the cytosol. RE0574 (EC 1.1.1.330), no gene assigned.
- 3-hydroxytetracosanoyl-coa ⇌ h2o + (2e)-tetracosenoyl-coa in the cytosol. RE0575, no gene assigned.
- proton + nicotinamide adenine dinucleotide phosphate - reduced + (2e)-tetracosenoyl-coa ⇌ nicotinamide adenine dinucleotide phosphate + Lignoceroyl coenzyme A in the cytosol. RE0576, no gene assigned.
- proton + Lignoceroyl coenzyme A + malonyl coa c24h33n7o19p3s → co2 + coenzyme a + 3-oxohexacosyl coenzyme a in the cytosol. Very-Long-Chain 3-Oxoacyl Coenzyme A Synthase, encoded by Elovl5 or Elovl1 or Elovl4 or Elovl3 or Elovl7 or LOC100763438 or Elovl2.
- proton + nicotinamide adenine dinucleotide phosphate - reduced + 3-oxohexacosyl coenzyme a → nicotinamide adenine dinucleotide phosphate + 3-hydroxyhexacosanoyl coenzyme a in the cytosol. Very-Long-Chain 3-Oxoacyl Coenzyme A Reductase, encoded by Hsd17b12.
- 3-hydroxyhexacosanoyl coenzyme a → h2o + (2e)-hexacosenoyl coenzyme a in the cytosol. Very-Long-Chain (3R)-3-Hydroxyacyl Coenzyme A Dehydratase, encoded by Hacd3 or Higd2a or Hacd1 or Hacd4 or Hacd2.
- proton + nicotinamide adenine dinucleotide phosphate - reduced + (2e)-hexacosenoyl coenzyme a → nicotinamide adenine dinucleotide phosphate + hexacosanoyl coa n c260coa c47h82n7o17p3s in the cytosol. Very-Long-Chain Enoyl Coenzyme A Reductase, encoded by Tecr or Tecrl.
- atp c10h12n5o13p3 + coenzyme a + Hexacosanoic acid ⇌ amp c10h12n5o7p + diphosphate + hexacosanoyl coa n c260coa c47h82n7o17p3s in the cytosol. fatty-acid--CoA ligase (n-C26:0), encoded by Slc27a5.
- h2o + hexacosanoyl coa n c260coa c47h82n7o17p3s → proton + coenzyme a + Hexacosanoic acid in the cytosol. Palmitoyl Coenzyme A Hydrolase, encoded by LOC100753222 or LOC100753824 or Acot7 or Baat or LOC100756541 or Them5 or Them4 or LOC100772859 or LOC100773433 or LOC118238884.
- h2o + Lignoceroyl coenzyme A → proton + coenzyme a + lignoceric acid in the cytosol. acyl-CoA thioesterase (C24:0), encoded by Acot7 or Acot11 or Acot13 or LOC100773433 or Acot6.
- atp c10h12n5o13p3 + coenzyme a + lignoceric acid → amp c10h12n5o7p + diphosphate + Lignoceroyl coenzyme A in the cytosol. fatty-acid--CoA ligase, encoded by Acsf3 or Slc27a1 or Acsbg2 or LOC100773414 or Slc27a2 or Slc27a3 or Slc27a4 or Slc27a5 or Slc27a6.
- h2o + docosanoyl coenzyme a → proton + coenzyme a + behenate, docosanoate in the cytosol. acyl-CoA thioesterase (C22:0), encoded by Acot7 or Acot11 or Acot13 or LOC100773433 or Acot6.
- h2o + arachidyl coenzyme a → proton + coenzyme a + arachidic acid in the cytosol. acyl-CoA thioesterase (C20:0), encoded by Acot7 or Acot13 or LOC100773433.
- atp c10h12n5o13p3 + coenzyme a + arachidic acid → amp c10h12n5o7p + diphosphate + arachidyl coenzyme a in the cytosol. fatty-acid--CoA ligase, encoded by Acsl1 or Acsl3 or Acsl4 or Acsl5 or Acsl6 or Acsbg2 or LOC100773414.
- proton + stearidonyl coenzyme a + malonyl coa c24h33n7o19p3s → co2 + coenzyme a + 3-oxo-eicosa-8,11,14,17-all-cis-tetraenoyl-coa in the cytosol. RE3110, encoded by Elovl4 or LOC100763438 or Elovl5 or Elovl2.
- proton + nicotinamide adenine dinucleotide phosphate - reduced + 3-oxo-eicosa-8,11,14,17-all-cis-tetraenoyl-coa ⇌ nicotinamide adenine dinucleotide phosphate + 3(s)-hydroxy-all-cis-8,11,14,17-eicosatetraenoyl-coa in the cytosol. RE3112, no gene assigned.
- 3(s)-hydroxy-all-cis-8,11,14,17-eicosatetraenoyl-coa ⇌ h2o + eicosa-2e,8z,11z,14z,17z-pentaenoyl-coa in the cytosol. RE3113, no gene assigned.
- proton + nicotinamide adenine dinucleotide phosphate - reduced + eicosa-2e,8z,11z,14z,17z-pentaenoyl-coa ⇌ nicotinamide adenine dinucleotide phosphate + eicosatetranoyl coenzyme a in the cytosol. RE3106, no gene assigned.
- h2o + eicosatetranoyl coenzyme a → proton + coenzyme a + eicosatetranoic acid in the cytosol. Palmitoyl Coenzyme A Hydrolase, encoded by LOC100753222 or LOC100753824 or Acot7 or Baat or LOC100756541 or Them5 or Them4 or LOC100772859 or LOC100773433 or LOC118238884.
- atp c10h12n5o13p3 + coenzyme a + eicosatetranoic acid → amp c10h12n5o7p + diphosphate + eicosatetranoyl coenzyme a in the cytosol. fatty-acid--CoA ligase, encoded by Acsl1 or Acsl3 or Acsl4 or Acsl5 or Acsl6 or Acsbg1 or Slc27a6.
- proton + o2 + nicotinamide adenine dinucleotide phosphate - reduced + eicosatetranoyl coenzyme a → 2 h2o + nicotinamide adenine dinucleotide phosphate + timnodonyl coenzyme a in the cytosol. HMR 2484, encoded by Fads2 or Fads1 or Fads3.
- h2o + timnodonyl coenzyme a → proton + coenzyme a + 5,8,11,14,17-eicosapentenoic acid in the cytosol. Palmitoyl Coenzyme A Hydrolase, encoded by LOC100753222 or LOC100753824 or Acot7 or Baat or LOC100756541 or Them5 or Them4 or LOC100772859 or LOC100773433 or LOC118238884.
- atp c10h12n5o13p3 + coenzyme a + 5,8,11,14,17-eicosapentenoic acid → amp c10h12n5o7p + diphosphate + timnodonyl coenzyme a in the cytosol. fatty-acid--CoA ligase, encoded by Acsl1 or Acsl3 or Acsl4 or Acsl5 or Acsl6 or Acsbg1 or Slc27a6.
- proton + timnodonyl coenzyme a + malonyl coa c24h33n7o19p3s → co2 + coenzyme a + 3-oxo-docosa-7,10,13,16,19-all-cis-pentaenoyl-coa in the cytosol. RE3120, encoded by Elovl4 or LOC100763438 or Elovl5 or Elovl2.
- proton + nicotinamide adenine dinucleotide phosphate - reduced + 3-oxo-docosa-7,10,13,16,19-all-cis-pentaenoyl-coa ⇌ nicotinamide adenine dinucleotide phosphate + 3(s)-hydroxy-docosa-7,10,13,16,19-all-cis-pentaenoyl-coa in the cytosol. RE3121, no gene assigned.
- 3(s)-hydroxy-docosa-7,10,13,16,19-all-cis-pentaenoyl-coa ⇌ h2o + 2-trans-7,10,13,16,19-all-cis-docosahexaenoyl-coa in the cytosol. RE3122, no gene assigned.
- proton + nicotinamide adenine dinucleotide phosphate - reduced + 2-trans-7,10,13,16,19-all-cis-docosahexaenoyl-coa ⇌ nicotinamide adenine dinucleotide phosphate + clupanodonyl coa in the cytosol. RE3119, no gene assigned.
- h2o + clupanodonyl coa → proton + coenzyme a + clupanodonic acid in the cytosol. Palmitoyl Coenzyme A Hydrolase, encoded by LOC100753222 or LOC100753824 or Acot7 or Baat or LOC100756541 or Them5 or Them4 or LOC100772859 or LOC100773433 or LOC118238884.
- atp c10h12n5o13p3 + coenzyme a + clupanodonic acid → amp c10h12n5o7p + diphosphate + clupanodonyl coa in the cytosol. fatty-acid--CoA ligase, encoded by Acsl1 or Acsl3 or Slc27a2 or Slc27a2 or Acsl4 or Acsl6 or LOC100772169 or Acsbg2 or Acsl5 or LOC100773414.
- proton + 2 o2 + nicotinamide adenine dinucleotide phosphate - reduced + 5,8,11,14,17-eicosapentenoic acid → h2o + nicotinamide adenine dinucleotide phosphate + pgh3 in the cytosol. Prostaglandin-Endoperoxide Synthase, encoded by Ptgs2 or Ptgs1 or Tbcb.
- proton + eicosatetranoyl coenzyme a + malonyl coa c24h33n7o19p3s → co2 + coenzyme a + 3-oxo-docosa-10,13,16,19-all-cis-tetraenoyl-coa in the cytosol. RE3170, encoded by Elovl4 or LOC100763438 or Elovl5 or Elovl2.
- proton + nicotinamide adenine dinucleotide phosphate - reduced + 3-oxo-docosa-10,13,16,19-all-cis-tetraenoyl-coa ⇌ nicotinamide adenine dinucleotide phosphate + 3(s)-hydroxy-docosa-10,13,16,19-all-cis-tetraenoyl-coa in the cytosol. RE3171, no gene assigned.
- 3(s)-hydroxy-docosa-10,13,16,19-all-cis-tetraenoyl-coa ⇌ h2o + trans,cis,cis,cis,cis-2,10,13,16,19-docosapentaenoyl-coa in the cytosol. RE3172, no gene assigned.
- proton + nicotinamide adenine dinucleotide phosphate - reduced + trans,cis,cis,cis,cis-2,10,13,16,19-docosapentaenoyl-coa ⇌ nicotinamide adenine dinucleotide phosphate + all-cis-10,13,16,19-docosatetraenoyl-coa in the cytosol. RE3169, no gene assigned.
- atp c10h12n5o13p3 + coenzyme a + 10z,13z,16z,19z-docosatetraenoic acid ⇌ amp c10h12n5o7p + diphosphate + all-cis-10,13,16,19-docosatetraenoyl-coa in the cytosol. Long-Chain-Fatty-Acid Coenzyme A Ligase, encoded by Acsl4 or Acsbg1 or Acsl3 or Acsbg2 or Slc27a2 or Acsl1 or Acsl6 or Acsl5.
- h2o + all-cis-10,13,16,19-docosatetraenoyl-coa → proton + coenzyme a + 10z,13z,16z,19z-docosatetraenoic acid in the cytosol. Palmitoyl Coenzyme A Hydrolase, encoded by LOC100753222 or LOC100753824 or Acot7 or Baat or LOC100756541 or Them5 or Them4 or LOC100772859 or LOC100773433 or LOC118238884.
- proton + malonyl coa c24h33n7o19p3s + all-cis-10,13,16,19-docosatetraenoyl-coa → co2 + coenzyme a + 3-oxo-tetracosa-12,15,18,21-all-cis-tetraenoyl-coa in the cytosol. RE3174, encoded by Elovl4 or LOC100763438 or Elovl5 or Elovl2.
- proton + (9Z,12Z,15Z-Octadecatrienoyl) coenzyme A + malonyl coa c24h33n7o19p3s → co2 + coenzyme a + 3-oxoeicosa-cis,cis,cis-11,14,17-trienoyl coenzyme a in the cytosol. Very-Long-Chain 3-Oxoacyl Coenzyme A Synthase, encoded by Elovl5 or Elovl1 or Elovl4 or Elovl3 or Elovl7 or LOC100763438 or Elovl2.
- proton + nicotinamide adenine dinucleotide phosphate - reduced + 3-oxoeicosa-cis,cis,cis-11,14,17-trienoyl coenzyme a → nicotinamide adenine dinucleotide phosphate + (3s)-hydroxy-eicosa-cis,cis,cis-11,14,17-trienoyl coenzyme a in the cytosol. Very-Long-Chain 3-Oxoacyl Coenzyme A Reductase, encoded by Hsd17b12.
- (3s)-hydroxy-eicosa-cis,cis,cis-11,14,17-trienoyl coenzyme a → h2o + trans,cis,cis,cis-2,11,14,17-eicosatetraenoyl coenzyme a in the cytosol. Very-Long-Chain (3R)-3-Hydroxyacyl Coenzyme A Dehydratase, encoded by Hacd3 or Higd2a or Hacd1 or Hacd4 or Hacd2.
- proton + nicotinamide adenine dinucleotide phosphate - reduced + trans,cis,cis,cis-2,11,14,17-eicosatetraenoyl coenzyme a → nicotinamide adenine dinucleotide phosphate + 11z,14z,17z-eicosatrienoyl coenzyme a in the cytosol. Very-Long-Chain Enoyl Coenzyme A Reductase, encoded by Tecr or Tecrl.
- atp c10h12n5o13p3 + coenzyme a + 11z,14z,17z-eicosatrienoic acid ⇌ amp c10h12n5o7p + diphosphate + 11z,14z,17z-eicosatrienoyl coenzyme a in the cytosol. Long-Chain-Fatty-Acid Coenzyme A Ligase, encoded by Acsl4 or Acsbg1 or Acsl3 or Acsbg2 or Slc27a2 or Acsl1 or Acsl6 or Acsl5.
- h2o + 11z,14z,17z-eicosatrienoyl coenzyme a → proton + coenzyme a + 11z,14z,17z-eicosatrienoic acid in the cytosol. Palmitoyl Coenzyme A Hydrolase, encoded by LOC100753222 or LOC100753824 or Acot7 or Baat or LOC100756541 or Them5 or Them4 or LOC100772859 or LOC100773433 or LOC118238884.
- proton + malonyl coa c24h33n7o19p3s + 11z,14z,17z-eicosatrienoyl coenzyme a → co2 + coenzyme a + 3-oxo-docosa-13,16,19-all-cis-trienoyl coenzyme a in the cytosol. Very-Long-Chain 3-Oxoacyl Coenzyme A Synthase, encoded by Elovl5 or Elovl1 or Elovl4 or Elovl3 or Elovl7 or LOC100763438 or Elovl2.
- proton + nicotinamide adenine dinucleotide phosphate - reduced + 3-oxo-docosa-13,16,19-all-cis-trienoyl coenzyme a → nicotinamide adenine dinucleotide phosphate + 3(s)-hydroxy-docosa-13,16,19-all-cis-trienoyl coenzyme a in the cytosol. Very-Long-Chain 3-Oxoacyl Coenzyme A Reductase, encoded by Hsd17b12.
- 3(s)-hydroxy-docosa-13,16,19-all-cis-trienoyl coenzyme a → h2o + trans,cis,cis,cis-2,13,16,19-docosatetraenoyl coenzyme a in the cytosol. Very-Long-Chain (3R)-3-Hydroxyacyl Coenzyme A Dehydratase, encoded by Hacd3 or Higd2a or Hacd1 or Hacd4 or Hacd2.
- proton + nicotinamide adenine dinucleotide phosphate - reduced + trans,cis,cis,cis-2,13,16,19-docosatetraenoyl coenzyme a → nicotinamide adenine dinucleotide phosphate + 13z,16z,19z-docosatrienoyl coenzyme a in the cytosol. Very-Long-Chain Enoyl Coenzyme A Reductase, encoded by Tecr or Tecrl.
- atp c10h12n5o13p3 + coenzyme a + 13z,16z,19z-docosatrienoic acid ⇌ amp c10h12n5o7p + diphosphate + 13z,16z,19z-docosatrienoyl coenzyme a in the cytosol. Long-Chain-Fatty-Acid Coenzyme A Ligase, encoded by Acsl4 or Acsbg1 or Acsl3 or Acsbg2 or Slc27a2 or Acsl1 or Acsl6 or Acsl5.
- h2o + 13z,16z,19z-docosatrienoyl coenzyme a → proton + coenzyme a + 13z,16z,19z-docosatrienoic acid in the cytosol. Palmitoyl Coenzyme A Hydrolase, encoded by LOC100753222 or LOC100753824 or Acot7 or Baat or LOC100756541 or Them5 or Them4 or LOC100772859 or LOC100773433 or LOC118238884.
- h2o + cis-vaccenoyl CoA → proton + coenzyme a + vaccenic acid in the cytosol. acyl-coenzyme A thioesterase (n-C18:1CoA), encoded by Acot7 or Acot11 or Acot13 or Acot12 or Them4.
- atp c10h12n5o13p3 + coenzyme a + vaccenic acid → amp c10h12n5o7p + diphosphate + cis-vaccenoyl CoA in the cytosol. fatty-acid--CoA ligase (n-C18:12), encoded by Acsl1 or Acsl3 or Acsbg1 or Acsl4 or Acsl6 or LOC100772169 or Acsbg2 or Acsl5 or LOC100773414 or Slc27a3.
- proton + cis-vaccenoyl CoA + malonyl coa c24h33n7o19p3s → co2 + coenzyme a + (13Z)-3-oxoicosenoyl-CoA(4-) in the cytosol. Very-Long-Chain 3-Oxoacyl Coenzyme A Synthase, encoded by Elovl5 or Elovl1 or Elovl4 or Elovl3 or Elovl7 or LOC100763438 or Elovl2.
- proton + nicotinamide adenine dinucleotide phosphate - reduced + (13Z)-3-oxoicosenoyl-CoA(4-) → nicotinamide adenine dinucleotide phosphate + 3(s)-hydroxy-13-cis-eicosenoyl coenzyme a in the cytosol. Very-Long-Chain 3-Oxoacyl Coenzyme A Reductase, encoded by Hsd17b12.
- 3(s)-hydroxy-13-cis-eicosenoyl coenzyme a → h2o + trans,cis-2,13-eicosadienoyl coenzyme a in the cytosol. Very-Long-Chain (3R)-3-Hydroxyacyl Coenzyme A Dehydratase, encoded by Hacd3 or Higd2a or Hacd1 or Hacd4 or Hacd2.
- proton + nicotinamide adenine dinucleotide phosphate - reduced + trans,cis-2,13-eicosadienoyl coenzyme a → nicotinamide adenine dinucleotide phosphate + 13z-eicosenoyl coenzyme a in the cytosol. Very-Long-Chain Enoyl Coenzyme A Reductase, encoded by Tecr or Tecrl.
- atp c10h12n5o13p3 + coenzyme a + 13z-eicosenoic acid ⇌ amp c10h12n5o7p + diphosphate + 13z-eicosenoyl coenzyme a in the cytosol. Long-Chain-Fatty-Acid Coenzyme A Ligase, encoded by Acsl4 or Acsbg1 or Acsl3 or Acsbg2 or Slc27a2 or Acsl1 or Acsl6 or Acsl5.
- h2o + 13z-eicosenoyl coenzyme a → proton + coenzyme a + 13z-eicosenoic acid in the cytosol. Palmitoyl Coenzyme A Hydrolase, encoded by LOC100753222 or LOC100753824 or Acot7 or Baat or LOC100756541 or Them5 or Them4 or LOC100772859 or LOC100773433 or LOC118238884.
- atp c10h12n5o13p3 + coenzyme a + tridecanoic acid ⇌ amp c10h12n5o7p + diphosphate + tridecanoyl coenzyme a in the cytosol. Long-Chain-Fatty-Acid Coenzyme A Ligase, encoded by Acsl4 or Acsbg1 or Acsl3 or Acsbg2 or Slc27a2 or Acsl1 or Acsl6 or Acsl5.
- h2o + tridecanoyl coenzyme a → proton + coenzyme a + tridecanoic acid in the cytosol. Palmitoyl Coenzyme A Hydrolase, encoded by LOC100753222 or LOC100753824 or Acot7 or Baat or LOC100756541 or Them5 or Them4 or LOC100772859 or LOC100773433 or LOC118238884.
- h2o + tetradecanoyl-coa (n-c14:0coa) → proton + coenzyme a + tetradecanoate (n-c14:0) in the cytosol. acyl-CoA thioesterase (C14:0), encoded by Acot7 or Acot11 or Acot13 or LOC100773433.
- atp c10h12n5o13p3 + coenzyme a + tetradecanoate (n-c14:0) → amp c10h12n5o7p + diphosphate + tetradecanoyl-coa (n-c14:0coa) in the cytosol. fatty-acid--CoA ligase (tetradecanoate), encoded by Acsl3.
- proton + o2 + nicotinamide adenine dinucleotide phosphate - reduced + tetradecanoyl-coa (n-c14:0coa) → 2 h2o + nicotinamide adenine dinucleotide phosphate + cis-7-tetradecenoyl-CoA in the cytosol. Stearoyl Coenzyme A 9-Desaturase, encoded by LOC100750890 or Scd5.
- atp c10h12n5o13p3 + coenzyme a + 7z-tetradecenoic acid ⇌ amp c10h12n5o7p + diphosphate + cis-7-tetradecenoyl-CoA in the cytosol. Long-Chain-Fatty-Acid Coenzyme A Ligase, encoded by Acsl4 or Acsbg1 or Acsl3 or Acsbg2 or Slc27a2 or Acsl1 or Acsl6 or Acsl5.
- h2o + cis-7-tetradecenoyl-CoA → proton + coenzyme a + 7z-tetradecenoic acid in the cytosol. Palmitoyl Coenzyme A Hydrolase, encoded by LOC100763447 or LOC100753824 or Acot7 or Baat or LOC100756541 or Them5 or Them4 or LOC100772859 or LOC100773433 or LOC118238884.
- proton + o2 + nicotinamide adenine dinucleotide phosphate - reduced + tetradecanoyl-coa (n-c14:0coa) → 2 h2o + nicotinamide adenine dinucleotide phosphate + (5Z)-tetradecenoyl-CoA(4-) in the cytosol. Stearoyl Coenzyme A 9-Desaturase, encoded by LOC100750890 or Scd5.
- atp c10h12n5o13p3 + coenzyme a + 5z-tetradecenoic acid ⇌ amp c10h12n5o7p + diphosphate + (5Z)-tetradecenoyl-CoA(4-) in the cytosol. Long-Chain-Fatty-Acid Coenzyme A Ligase, encoded by Acsl4 or Acsbg1 or Acsl3 or Acsbg2 or Slc27a2 or Acsl1 or Acsl6 or Acsl5.
- h2o + (5Z)-tetradecenoyl-CoA(4-) → proton + coenzyme a + 5z-tetradecenoic acid in the cytosol. Palmitoyl Coenzyme A Hydrolase, encoded by LOC100753222 or LOC100753824 or Acot7 or Baat or LOC100756541 or Them5 or Them4 or LOC100772859 or LOC100773433 or LOC118238884.
- proton + palmitoyl-coa (n-c16:0coa) + malonyl coa c24h33n7o19p3s ⇌ co2 + coenzyme a + 3-oxooctadecanoyl-coa(4-) in the cytosol. GapFill-R07758, encoded by LOC100763438 or Elovl1 or Elovl7.
- proton + palmitoyl-coa (n-c16:0coa) + malonyl coa c24h33n7o19p3s → co2 + coenzyme a + 3-oxooctadecanoyl-coa(4-) in the cytosol. Very-Long-Chain 3-Oxoacyl Coenzyme A Synthase, encoded by Elovl5 or Elovl1 or Elovl4 or Elovl3 or Elovl7 or LOC100763438 or Elovl2.
- proton + malonyl coa c24h33n7o19p3s + heptadecanoyl coa → co2 + coenzyme a + 3-oxononadecanoyl coenzyme a in the cytosol. Very-Long-Chain 3-Oxoacyl Coenzyme A Synthase, encoded by Elovl5 or Elovl1 or Elovl4 or Elovl3 or Elovl7 or LOC100763438 or Elovl2.
- proton + nicotinamide adenine dinucleotide phosphate - reduced + 3-oxononadecanoyl coenzyme a → nicotinamide adenine dinucleotide phosphate + 3-hydroxynonadecanoyl coenzyme a in the cytosol. Very-Long-Chain 3-Oxoacyl Coenzyme A Reductase, encoded by Hsd17b12.
- 3-hydroxynonadecanoyl coenzyme a → h2o + (2e)-nonadecenoyl coenzyme a in the cytosol. Very-Long-Chain (3R)-3-Hydroxyacyl Coenzyme A Dehydratase, encoded by Hacd3 or Higd2a or Hacd1 or Hacd4 or Hacd2.
- proton + nicotinamide adenine dinucleotide phosphate - reduced + (2e)-nonadecenoyl coenzyme a → nicotinamide adenine dinucleotide phosphate + nonadecanoyl coenzyme a in the cytosol. Very-Long-Chain Enoyl Coenzyme A Reductase, encoded by Tecr or Tecrl.
- proton + nervonyl coenzyme a + malonyl coa c24h33n7o19p3s → co2 + coenzyme a + 3-oxo-hexacosenoyl coenzyme a in the cytosol. Very-Long-Chain 3-Oxoacyl Coenzyme A Synthase, encoded by Elovl5 or Elovl1 or Elovl4 or Elovl3 or Elovl7 or LOC100763438 or Elovl2.
- proton + nicotinamide adenine dinucleotide phosphate - reduced + 3-oxo-hexacosenoyl coenzyme a → nicotinamide adenine dinucleotide phosphate + 3(s)-hydroxy-hexacosenoyl coenzyme a in the cytosol. Very-Long-Chain 3-Oxoacyl Coenzyme A Reductase, encoded by Hsd17b12.
- 3(s)-hydroxy-hexacosenoyl coenzyme a → h2o + trans,cis-2,17-hexacosadienoyl coenzyme a in the cytosol. Very-Long-Chain (3R)-3-Hydroxyacyl Coenzyme A Dehydratase, encoded by Hacd3 or Higd2a or Hacd1 or Hacd4 or Hacd2.
- proton + nicotinamide adenine dinucleotide phosphate - reduced + trans,cis-2,17-hexacosadienoyl coenzyme a → nicotinamide adenine dinucleotide phosphate + 17z-hexacosenoyl coenzyme a in the cytosol. Very-Long-Chain Enoyl Coenzyme A Reductase, encoded by Tecr or Tecrl.
- atp c10h12n5o13p3 + coenzyme a + 17z-hexacosenoic acid ⇌ amp c10h12n5o7p + diphosphate + 17z-hexacosenoyl coenzyme a in the cytosol. Long-Chain-Fatty-Acid Coenzyme A Ligase, encoded by Acsl4 or Acsbg1 or Acsl3 or Acsbg2 or Slc27a2 or Acsl1 or Acsl6 or Acsl5.
- h2o + 17z-hexacosenoyl coenzyme a → proton + coenzyme a + 17z-hexacosenoic acid in the cytosol. Palmitoyl Coenzyme A Hydrolase, encoded by LOC100753222 or LOC100753824 or Acot7 or Baat or LOC100756541 or Them5 or Them4 or LOC100772859 or LOC100773433 or LOC118238884.
- proton + malonyl coa c24h33n7o19p3s + 6Z,9Z-octadecadienoyl-CoA → co2 + coenzyme a + 3-oxo-eicosadienoyl coenzyme a in the cytosol. Very-Long-Chain 3-Oxoacyl Coenzyme A Synthase, encoded by Elovl5 or Elovl1 or Elovl4 or Elovl3 or Elovl7 or LOC100763438 or Elovl2.
- proton + nicotinamide adenine dinucleotide phosphate - reduced + 3-oxo-eicosadienoyl coenzyme a → nicotinamide adenine dinucleotide phosphate + 3(s)-hydroxy-3-oxo-eicosadienoyl coenzyme a in the cytosol. Very-Long-Chain 3-Oxoacyl Coenzyme A Reductase, encoded by Hsd17b12.
- 3(s)-hydroxy-3-oxo-eicosadienoyl coenzyme a → h2o + trans,cis-2,8,11-eicosatrienoyl coenzyme a in the cytosol. Very-Long-Chain (3R)-3-Hydroxyacyl Coenzyme A Dehydratase, encoded by Hacd3 or Higd2a or Hacd1 or Hacd4 or Hacd2.
- proton + nicotinamide adenine dinucleotide phosphate - reduced + trans,cis-2,8,11-eicosatrienoyl coenzyme a → nicotinamide adenine dinucleotide phosphate + 8z,11z-eicosadienoyl coenzyme a in the cytosol. Very-Long-Chain Enoyl Coenzyme A Reductase, encoded by Tecr or Tecrl.
- atp c10h12n5o13p3 + coenzyme a + 8z,11z-eicosadienoic acid ⇌ amp c10h12n5o7p + diphosphate + 8z,11z-eicosadienoyl coenzyme a in the cytosol. Long-Chain-Fatty-Acid Coenzyme A Ligase, encoded by Acsl4 or Acsbg1 or Acsl3 or Acsbg2 or Slc27a2 or Acsl1 or Acsl6 or Acsl5.
- h2o + 8z,11z-eicosadienoyl coenzyme a → proton + coenzyme a + 8z,11z-eicosadienoic acid in the cytosol. Palmitoyl Coenzyme A Hydrolase, encoded by LOC100753222 or LOC100753824 or Acot7 or Baat or LOC100756541 or Them5 or Them4 or LOC100772859 or LOC100773433 or LOC118238884.
- proton + o2 + nicotinamide adenine dinucleotide phosphate - reduced + 8z,11z-eicosadienoyl coenzyme a → 2 h2o + nicotinamide adenine dinucleotide phosphate + 5z,8z,11z-eicosatrienoyl coenzyme a in the cytosol. HMR 2365, encoded by Fads2 or Fads1 or Fads3.
- atp c10h12n5o13p3 + coenzyme a + 5z,8z,11z-eicosatrienoic acid ⇌ amp c10h12n5o7p + proton + diphosphate + 5z,8z,11z-eicosatrienoyl coenzyme a in the cytosol. Long-Chain-Fatty-Acid Coenzyme A Ligase, encoded by Acsl4 or Acsbg1 or Acsl3 or Acsbg2 or Slc27a2 or Acsl1 or Acsl6 or Acsl5.

Subsystem: FATTY ACID METABOLISM